Cardiolipin Biosynthesis CL(14:0/22:5(7Z,10Z,13Z,16Z,19Z)/20:4(5Z,8Z,11Z,14Z)/22:5(4Z,7Z,10Z,13Z,16Z)) (PW304943)

Organism: Mus musculus
Category: Metabolic
Propagated by homology from PW222966

Description:
Cardiolipin (CL) is an important component of the inner mitochondrial membrane where it constitutes about 20% of the total lipid composition. It is essential for the optimal function of numerous enzymes that are involved in mitochondrial energy metabolism (Wikipedia). Cardiolipin biosynthesis occurs mainly in the mitochondria, but there also exists an alternative synthesis route for CDP-diacylglycerol that takes place in the endoplasmic reticulum. This second route may supplement this pathway. All membrane-localized enzymes are coloured dark green in the image. First, dihydroxyacetone phosphate (or glycerone phosphate) from glycolysis is used by the cytosolic enzyme glycerol-3-phosphate dehydrogenase [NAD(+)] to synthesize sn-glycerol 3-phosphate. Second, the mitochondrial outer membrane enzyme glycerol-3-phosphate acyltransferase esterifies an acyl-group to the sn-1 position of sn-glycerol 3-phosphate to form 1-acyl-sn-glycerol 3-phosphate (lysophosphatidic acid or LPA). Third, the enzyme 1-acyl-sn-glycerol-3-phosphate acyltransferase converts LPA into phosphatidic acid (PA or 1,2-diacyl-sn-glycerol 3-phosphate) by esterifying an acyl-group to the sn-2 position of the glycerol backbone. PA is then transferred to the inner mitochondrial membrane to continue cardiolipin synthesis. Fourth, magnesium-dependent phosphatidate cytidylyltransferase catalyzes the conversion of PA into CDP-diacylglycerol. Fifth, CDP-diacylglycerol--glycerol-3-phosphate 3-phosphatidyltransferase synthesizes phosphatidylglycerophosphate (PGP). Sixth, phosphatidylglycerophosphatase and protein-tyrosine phosphatase dephosphorylates PGP to form phosphatidylglycerol (PG). Last, cardiolipin synthase catalyzes the synthesis of cardiolipin by transferring a phosphatidyl group from a second CDP-diacylglycerol to PG. It requires a divalent metal cation cofactor.

Proteins:
Glycerol-3-phosphate dehydrogenase [NAD(+)], cytoplasmic (Gpd1, P13707); Glycerol-3-phosphate dehydrogenase [NAD(+)], cytoplasmic (Gpd1, Q5DTS5); 1-Acyl-sn-glycerol-3-phosphate acyltransferase epsilon (Agpat5, Q9D1E8); 1-acyl-sn-glycerol-3-phosphate acyltransferase epsilon (Agpat5, Q8CGN6); Phosphatidate cytidylyltransferase 2 (Cds2, Q99L43); Phosphatidate cytidylyltransferase 2 (Cds2, Q6NSU1); CDP-diacylglycerol--glycerol-3-phosphate 3-phosphatidyltransferase, mitochondrial (Pgs1, Q8BHF7); CDP-diacylglycerol--glycerol-3-phosphate 3-phosphatidyltransferase, mitochondrial (Pgs1, Q8R4R7); Phosphatidylglycerophosphatase and protein-tyrosine phosphatase 1 (Ptpmt1, Q66GT5); Phosphatidylglycerophosphatase and protein-tyrosine phosphatase 1 (Ptpmt1, Q9D622); Glycerol-3-phosphate acyltransferase; Cardiolipin synthase

Genes in the diagram:
Gpam, Crls1

Metabolites:
CDP-DG(14:0/18:1(9Z)); Coenzyme A; Cytidine monophosphate; Cytidine triphosphate; Dihydroxyacetone phosphate; Glycerol 3-phosphate; Hydrogen Ion; LysoPA(14:0/0:0); NAD; NADH; Oleoyl-CoA; PA(14:0/18:1(9Z)); PG(16:0/16:0); PGP(14:0/18:1(9Z)); Phosphate; Pyrophosphate; Tetradecanoyl-CoA ; Water

Reactions among these elements:
1. Dihydroxyacetone phosphate + NADH => Glycerol 3-phosphate + NAD; catalysed by Glycerol-3-phosphate dehydrogenase [NAD(+)], cytoplasmic (Gpd1)
2. CDP-DG(14:0/18:1(9Z)) + Glycerol 3-phosphate => PGP(14:0/18:1(9Z)) + Cytidine monophosphate; catalysed by CDP-diacylglycerol--glycerol-3-phosphate 3-phosphatidyltransferase, mitochondrial
3. Tetradecanoyl-CoA  + Glycerol 3-phosphate => Coenzyme A + LysoPA(14:0/0:0); catalysed by Glycerol-3-phosphate acyltransferase (Gpam), glycerol-3-phosphate acyltransferase
4. LysoPA(14:0/0:0) + Oleoyl-CoA => Coenzyme A + PA(14:0/18:1(9Z)); catalysed by 1-Acyl-sn-glycerol-3-phosphate acyltransferase epsilon